One subsystem of lane121s003953_shovill (franciscozorrilla/soil_auxo), a genome-scale metabolic model of an organism or community that the file does not name: 10 reactions and 11 genes.
The model file names no subsystems; reactions are grouped by the subsystem or pathway that their identifiers have in BiGG, VMH, KEGG or MetaCyc, so a group may be only a fragment of its pathway.

reaction | equation | compartment | EC | gene rule | PMID
Alkaline phosphatase  Dihydroneopterin | 2-Amino-4-hydroxy-6-(erythro-1,2,3-trihydroxypropyl)dihydropteridine triphosphate + 3 H2O -> Dihydroneopterin + 2 H+ + 3 Phosphate | cytosol | 3.1.3.1 | contig00008_143 | -
Folate reductase | Folate + Nicotinamide adenine dinucleotide phosphate - reduced + H+ -> 7,8-Dihydrofolate + Nicotinamide adenine dinucleotide phosphate | cytosol | 1.5.1.3 | contig00011_8 or contig00020_90 | -
Aminomethyltransferase | 5-Formyltetrahydrofolate + H+ -> H2O + 5,10-Methenyltetrahydrofolate | cytosol | 2.1.2.10 | contig00001_61 | -
Methenyltetrahydrofolate cyclohydrolase | H2O + 5,10-Methenyltetrahydrofolate <-> 10-Formyltetrahydrofolate + H+ | cytosol | 1.5.1.15, 3.5.4.9 | contig00004_70 | -
Methylenetetrahydrofolate dehydrogenase (NADP) | 5,10-Methylenetetrahydrofolate + Nicotinamide adenine dinucleotide phosphate <-> 5,10-Methenyltetrahydrofolate + Nicotinamide adenine dinucleotide phosphate - reduced | cytosol | 1.5.1.5 | contig00004_70 | -
Glycolaldehyde dehydrogenase | Glycolaldehyde + H2O + Nicotinamide adenine dinucleotide -> Glycolate + 2 H+ + Nicotinamide adenine dinucleotide - reduced | cytosol | 1.2.1.21 | contig00034_10 | -
Glycine Cleavage System | Glycine + Nicotinamide adenine dinucleotide + 5,6,7,8-Tetrahydrofolate -> CO2 + 5,10-Methylenetetrahydrofolate + Nicotinamide adenine dinucleotide - reduced + Ammonium | cytosol | 1.4.4.2, 1.8.1.4, 2.1.2.10 | contig00001_44 and contig00001_46 | -
5 10 methylenetetrahydrofolatereductase  NADPH | 2 H+ + 5,10-Methylenetetrahydrofolate + Nicotinamide adenine dinucleotide phosphate - reduced -> 5-Methyltetrahydrofolate + Nicotinamide adenine dinucleotide phosphate | cytosol | 1.5.1.20 | contig00023_50 | -
2-amino-4-hydroxy-6-hydroxymethyldihydropteridine diphosphokinase | 2 Amino 4 hydroxy 6 hydroxymethyl 7 8 dihydropteridine + ATP -> 2 Amino 4 hydroxy 6 hydroxymethyl 7 8 dihydropteridine diphosphate + AMP + H+ | cytosol | - | contig00027_53 | -
Dihydropteroate synthase | 2 Amino 4 hydroxy 6 hydroxymethyl 7 8 dihydropteridine diphosphate + 4-Aminobenzoate -> Dihydropteroate + Diphosphate | cytosol | 2.5.1.15 | contig00027_51 | -

Subsystem: Folate Metabolism